# Nucleotide metabolism - Arsenophonus nasoniae
KEGG pathway ans01232
Organism: Arsenophonus nasoniae (Prokaryotes > Bacteria > Enterobacteria > Arsenophonus)
Projected from a reference pathway through KEGG orthologs, so not all of it need apply to this organism.
Class: Pathway map

[Deoxyribonucleotide biosynthesis, ADP/GDP/CDP/UDP => dATP/dGTP/dCTP/dUTP (module M00053, complete in this genome)]
(1) ADP => dADP. dADP + Thioredoxin disulfide + H2O <=> Thioredoxin + ADP (R02017, EC 1.17.4.1). Catalysed by ribonucleoside-diphosphate reductase alpha chain: nrdE (ArsFIN_10230), nrdA (ArsFIN_26180); ribonucleoside-diphosphate reductase beta chain: nrdF (ArsFIN_10220), nrdB (ArsFIN_26190).
(2) dADP <=> dATP. ATP + dADP <=> ADP + dATP (R01137, EC 2.7.4.6). Catalysed by nucleoside-diphosphate kinase: ndk (ArsFIN_29330).
(3) New starting compound: GDP => dGDP. dGDP + Thioredoxin disulfide + H2O <=> GDP + Thioredoxin (R02019, EC 1.17.4.1). Catalysed by ribonucleoside-diphosphate reductase alpha chain: nrdE, nrdA; ribonucleoside-diphosphate reductase beta chain: nrdF, nrdB.
(4) dGDP <=> dGTP. ATP + dGDP <=> ADP + dGTP (R01857, EC 2.7.4.6). Catalysed by nucleoside-diphosphate kinase: ndk.
(5) New starting compound: CDP => dCDP. dCDP + Thioredoxin disulfide + H2O <=> Thioredoxin + CDP (R02024, EC 1.17.4.1). Catalysed by ribonucleoside-diphosphate reductase alpha chain: nrdE, nrdA; ribonucleoside-diphosphate reductase beta chain: nrdF, nrdB.
(6) dCDP <=> dCTP. ATP + dCDP <=> ADP + dCTP (R02326, EC 2.7.4.6). Catalysed by nucleoside-diphosphate kinase: ndk.
(7) New starting compound: UDP <=> dUDP. dUDP + Thioredoxin disulfide + H2O <=> Thioredoxin + UDP (R02018, EC 1.17.4.1). Catalysed by ribonucleoside-diphosphate reductase alpha chain: nrdE, nrdA; ribonucleoside-diphosphate reductase beta chain: nrdF, nrdB.
(8) dUDP <=> dUTP. ATP + dUDP <=> ADP + dUTP (R02331, EC 2.7.4.6). Catalysed by nucleoside-diphosphate kinase: ndk.

[Pyrimidine deoxyribonucleotide biosynthesis, UDP => dTTP (module M00938, complete in this genome)]
(1) UDP <=> dUDP. Reaction R02018 (nrdE, nrdA, nrdF, nrdB), as in step 7 of module M00053.
(2) dUDP <=> dUTP. Reaction R02331 (ndk), as in step 8 of module M00053.
(3) dUTP => dUMP. dUTP + H2O <=> dUMP + Diphosphate (R02100, EC 3.6.1.23). Catalysed by dUTP diphosphatase: dut (ArsFIN_07850).
(4) dUMP => dTMP. dUMP + 5,10-Methylenetetrahydrofolate <=> Dihydrofolate + dTMP (R02101, EC 2.1.1.45). Catalysed by thymidylate synthase: thyA (ArsFIN_05800).
(5) dTMP => dTDP. ATP + dTMP <=> ADP + dTDP (R02094, EC 2.7.4.9). Catalysed by dTMP kinase: tmk (ArsFIN_24910).
(6) dTDP <=> dTTP. ATP + dTDP <=> ADP + dTTP (R02093, EC 2.7.4.6). Catalysed by nucleoside-diphosphate kinase: ndk.

[Guanine ribonucleotide biosynthesis, IMP => GDP,GTP (module M00050, complete in this genome)]
(1) IMP => Xanthosine 5'-phosphate. IMP + NAD+ + H2O <=> Xanthosine 5'-phosphate + NADH + H+ (R01130, EC 1.1.1.205). Catalysed by IMP dehydrogenase: guaB (ArsFIN_22110).
(2) Xanthosine 5'-phosphate => GMP. ATP + Xanthosine 5'-phosphate + Ammonia <=> AMP + Diphosphate + GMP (R01230, EC 6.3.5.2). Catalysed by GMP synthase (glutamine-hydrolysing): guaA (ArsFIN_22100). Alternatively: ATP + Xanthosine 5'-phosphate + L-Glutamine + H2O <=> AMP + Diphosphate + GMP + L-Glutamate (R01231, EC 6.3.5.2). Catalysed by GMP synthase (glutamine-hydrolysing): guaA.
(3) GMP <=> GDP. ATP + GMP <=> ADP + GDP (R00332, EC 2.7.4.8). Catalysed by guanylate kinase: gmk (ArsFIN_00400).
(4) GDP <=> GTP. ATP + GDP <=> ADP + GTP (R00330, EC 2.7.4.6). Catalysed by nucleoside-diphosphate kinase: ndk.

[Pyrimidine ribonucleotide biosynthesis, UMP => UDP/UTP,CDP/CTP (module M00052, complete in this genome)]
(1) UMP <=> UDP. ATP + UMP <=> ADP + UDP (R00158, EC 2.7.4.22). Catalysed by uridylate kinase: pyrH (ArsFIN_06190).
(2) UDP <=> UTP. ATP + UDP <=> ADP + UTP (R00156, EC 2.7.4.6). Catalysed by nucleoside-diphosphate kinase: ndk.
(3) UTP => CTP. ATP + UTP + Ammonia <=> ADP + Orthophosphate + CTP (R00571, EC 6.3.4.2). Catalysed by CTP synthase: pyrG (ArsFIN_36570). Alternatively: ATP + UTP + L-Glutamine + H2O <=> ADP + Orthophosphate + CTP + L-Glutamate (R00573, EC 6.3.4.2). Catalysed by CTP synthase: pyrG.
(4) CTP <=> CDP. ATP + CDP <=> ADP + CTP (R00570, EC 2.7.4.6). Catalysed by nucleoside-diphosphate kinase: ndk.

[Adenine ribonucleotide biosynthesis, IMP => ADP,ATP (module M00049, complete in this genome)]
(1) IMP => N6-(1,2-Dicarboxyethyl)-AMP. GTP + IMP + L-Aspartate <=> GDP + Orthophosphate + N6-(1,2-Dicarboxyethyl)-AMP (R01135, EC 6.3.4.4). Catalysed by adenylosuccinate synthase: purA (ArsFIN_03970).
(2) N6-(1,2-Dicarboxyethyl)-AMP => AMP. N6-(1,2-Dicarboxyethyl)-AMP <=> Fumarate + AMP (R01083, EC 4.3.2.2). Catalysed by adenylosuccinate lyase: purB (ArsFIN_24520).
(3) AMP <=> ADP. ATP + AMP <=> 2 ADP (R00127, EC 2.7.4.3). Catalysed by adenylate kinase: adk (ArsFIN_34500).
(4) ADP <=> ATP. ATP + NDP <=> ADP + Nucleoside triphosphate (R00331, EC 2.7.4.6). Catalysed by nucleoside-diphosphate kinase: ndk.

[Adenine ribonucleotide degradation, AMP => Urate (module M00958, partly present)]
(1) AMP => IMP. Reaction R00181. No gene is listed for this step.
(2) IMP => Inosine. IMP + H2O <=> Inosine + Orthophosphate (R01126, EC 3.1.3.5). Catalysed by 5'/3'-nucleotidase: surE (ArsFIN_37420); 5'-nucleotidase / UDP-sugar diphosphatase: mggB (ArsFIN_34430).
(3) From the substrate of step 1: AMP => Adenosine. AMP + H2O <=> Adenosine + Orthophosphate (R00183, EC 3.1.3.5). Catalysed by 5'/3'-nucleotidase: surE; 5'-nucleotidase / UDP-sugar diphosphatase: mggB.
(4) Adenosine => Inosine. Adenosine + H2O <=> Inosine + Ammonia (R01560, EC 3.5.4.4). Catalysed by purine-nucleoside/S-methyl-5'-thioadenosine phosphorylase / adenosine deaminase: yfiH (ArsFIN_10030).
(5) Inosine <=> Hypoxanthine. Inosine + Orthophosphate <=> Hypoxanthine + alpha-D-Ribose 1-phosphate (R01863, EC 2.4.2.1). Catalysed by purine-nucleoside phosphorylase: deoD (ArsFIN_35650); purine-nucleoside/S-methyl-5'-thioadenosine phosphorylase / adenosine deaminase: yfiH.
(6) Hypoxanthine => Xanthine. Reaction R01768 or R01769. No gene is listed for this step.
(7) Xanthine => Urate. Reaction R02103 or R02107. No gene is listed for this step.

[Guanine ribonucleotide degradation, GMP => Urate (module M00959, partly present)]
(1) GMP => Guanosine. GMP + H2O <=> Guanosine + Orthophosphate (R01227, EC 3.1.3.5). Catalysed by 5'/3'-nucleotidase: surE; 5'-nucleotidase / UDP-sugar diphosphatase: mggB.
(2) Guanosine <=> Guanine. Guanosine + Orthophosphate <=> Guanine + alpha-D-Ribose 1-phosphate (R02147, EC 2.4.2.1). Catalysed by purine-nucleoside phosphorylase: deoD; purine-nucleoside/S-methyl-5'-thioadenosine phosphorylase / adenosine deaminase: yfiH.
(3) Guanine => Xanthine. Reaction R01676. No gene is listed for this step.
(4) Xanthine => Urate. Reaction R02103 or R02107. No gene is listed for this step.

[Further reactions]
* AMP => Adenine. AMP + H2O <=> Adenine + D-Ribose 5-phosphate (R00182, EC 3.2.2.4). Catalysed by pyrimidine/purine-5'-nucleotide nucleosidase: ygdH (ArsFIN_06080).
* Adenine <=> AMP. AMP + Diphosphate <=> Adenine + 5-Phospho-alpha-D-ribose 1-diphosphate (R00190, EC 2.4.2.7). Catalysed by adenine phosphoribosyltransferase: apt (ArsFIN_34560).
* Hypoxanthine => IMP. IMP + Diphosphate <=> Hypoxanthine + 5-Phospho-alpha-D-ribose 1-diphosphate (R01132, EC 2.4.2.8). Catalysed by hypoxanthine phosphoribosyltransferase: hpt (ArsFIN_36810).
* dGTP => Deoxyguanosine. dGTP + H2O <=> Deoxyguanosine + Triphosphate (R01856, EC 3.1.5.1). Catalysed by dGTPase: dgt_1 (ArsFIN_36610), dgt_2 (ArsFIN_36620).
* dGMP => Deoxyguanosine. dGMP + H2O <=> Deoxyguanosine + Orthophosphate (R01968, EC 3.1.3.5, 3.1.3.89). Catalysed by 5'/3'-nucleotidase: surE; 5'-deoxynucleotidase: yfbR (ArsFIN_26460); 5'-nucleotidase / UDP-sugar diphosphatase: mggB.
* Deoxyguanosine <=> Guanine. Deoxyguanosine + Orthophosphate <=> Guanine + 2-Deoxy-D-ribose 1-phosphate (R01969, EC 2.4.2.1). Catalysed by purine-nucleoside phosphorylase: deoD.
* Guanine => GMP. GMP + Diphosphate <=> Guanine + 5-Phospho-alpha-D-ribose 1-diphosphate (R01229, EC 2.4.2.22, 2.4.2.8). Catalysed by hypoxanthine phosphoribosyltransferase: hpt; xanthine phosphoribosyltransferase: gpt (ArsFIN_09730).
* dGMP <=> dGDP. ATP + dGMP <=> ADP + dGDP (R02090, EC 2.7.4.8). Catalysed by guanylate kinase: gmk.
* CMP => Cytosine. CMP + H2O <=> Cytosine + D-Ribose 5-phosphate (R00510, EC 3.2.2.10). Catalysed by pyrimidine/purine-5'-nucleotide nucleosidase: ygdH.
* Uracil => UMP. UMP + Diphosphate <=> Uracil + 5-Phospho-alpha-D-ribose 1-diphosphate (R00966, EC 2.4.2.9). Catalysed by uracil phosphoribosyltransferase: upp (ArsFIN_23550).
* UMP => Uridine. UMP + H2O <=> Uridine + Orthophosphate (R00963, EC 3.1.3.5). Catalysed by 5'/3'-nucleotidase: surE; 5'-nucleotidase / UDP-sugar diphosphatase: mggB.
* Uridine => UMP. ATP + Uridine <=> ADP + UMP (R00964, EC 2.7.1.48). Catalysed by uridine kinase: udk (ArsFIN_16030).
* UMP => Uracil. UMP + H2O <=> Uracil + D-Ribose 5-phosphate (R12955, EC 3.2.2.10). Catalysed by pyrimidine/purine-5'-nucleotide nucleosidase: ygdH.
* Uridine => UMP. GTP + Uridine <=> GDP + UMP (R00968, EC 2.7.1.48). Catalysed by uridine kinase: udk.
* Uridine <=> Uracil. Uridine + Orthophosphate <=> Uracil + alpha-D-Ribose 1-phosphate (R01876, EC 2.4.2.3). Catalysed by uridine phosphorylase: udp (ArsFIN_37810).
* CMP => Cytidine. CMP + H2O <=> Cytidine + Orthophosphate (R00511, EC 3.1.3.5). Catalysed by 5'/3'-nucleotidase: surE; 5'-nucleotidase / UDP-sugar diphosphatase: mggB.
* Cytidine => CMP. ATP + Cytidine <=> ADP + CMP (R00513, EC 2.7.1.48). Catalysed by uridine kinase: udk.
* CMP <=> CDP. ATP + CMP <=> ADP + CDP (R00512, EC 2.7.4.25). Catalysed by CMP/dCMP kinase: cmk (ArsFIN_13010).
* Cytidine => CMP. GTP + Cytidine <=> GDP + CMP (R00517, EC 2.7.1.48). Catalysed by uridine kinase: udk.
* dUMP => dUDP. ATP + dUMP <=> ADP + dUDP (R02098, EC 2.7.4.9). Catalysed by dTMP kinase: tmk.
* dUMP => Deoxyuridine. dUMP + H2O <=> Deoxyuridine + Orthophosphate (R02102, EC 3.1.3.5, 3.1.3.89). Catalysed by 5'/3'-nucleotidase: surE; 5'-deoxynucleotidase: yfbR; 5'-nucleotidase / UDP-sugar diphosphatase: mggB.
* Deoxyuridine => dUMP. ATP + Deoxyuridine <=> ADP + dUMP (R02099, EC 2.7.1.21). Catalysed by thymidine kinase: tdk (ArsFIN_19940).
* dCMP => Deoxycytidine. dCMP + H2O <=> Deoxycytidine + Orthophosphate (R01664, EC 3.1.3.5, 3.1.3.89). Catalysed by 5'/3'-nucleotidase: surE; 5'-deoxynucleotidase: yfbR; 5'-nucleotidase / UDP-sugar diphosphatase: mggB.
* dCMP <=> dCDP. ATP + dCMP <=> ADP + dCDP (R01665, EC 2.7.4.25). Catalysed by CMP/dCMP kinase: cmk.
* dCTP => dUTP. dCTP + H2O <=> dUTP + Ammonia (R02325, EC 3.5.4.13). Catalysed by dCTP deaminase: dcd (ArsFIN_16040).
* dTMP => Thymidine. dTMP + H2O <=> Thymidine + Orthophosphate (R01569, EC 3.1.3.5, 3.1.3.89). Catalysed by 5'/3'-nucleotidase: surE; 5'-deoxynucleotidase: yfbR; 5'-nucleotidase / UDP-sugar diphosphatase: mggB.
* Thymidine => dTMP. ATP + Thymidine <=> ADP + dTMP (R01567, EC 2.7.1.21). Catalysed by thymidine kinase: tdk.
* dTMP => Thymine. dTMP + H2O <=> Thymine + 2-Deoxy-D-ribose 1-phosphate (R12956, EC 3.2.2.10). Catalysed by pyrimidine/purine-5'-nucleotide nucleosidase: ygdH.
* dTTP => dTMP. dTTP + H2O <=> dTMP + Diphosphate (R11323, EC 3.6.1.9, 3.6.1.-). Catalysed by nucleoside triphosphate diphosphatase: mazG (ArsFIN_36580); nucleoside triphosphate pyrophosphatase: yhdE (ArsFIN_39480).
* Inosine <=> IMP. ATP + Inosine <=> ADP + IMP (R01131, EC 2.7.1.73). Catalysed by inosine kinase: gsk (ArsFIN_34460).
* Adenosine <=> Adenine. Adenosine + Orthophosphate <=> Adenine + alpha-D-Ribose 1-phosphate (R01561, EC 2.4.2.1). Catalysed by purine-nucleoside phosphorylase: deoD; purine-nucleoside/S-methyl-5'-thioadenosine phosphorylase / adenosine deaminase: yfiH.
* Xanthine => Xanthosine 5'-phosphate. Xanthosine 5'-phosphate + Diphosphate <=> Xanthine + 5-Phospho-alpha-D-ribose 1-diphosphate (R02142, EC 2.4.2.22, 2.4.2.8). Catalysed by hypoxanthine phosphoribosyltransferase: hpt; xanthine phosphoribosyltransferase: gpt.
* Xanthosine 5'-phosphate => Xanthosine. Xanthosine 5'-phosphate + H2O <=> Xanthosine + Orthophosphate (R02719, EC 3.1.3.5). Catalysed by 5'/3'-nucleotidase: surE; 5'-nucleotidase / UDP-sugar diphosphatase: mggB.
* Xanthosine <=> Xanthine. Xanthosine + Orthophosphate <=> Xanthine + alpha-D-Ribose 1-phosphate (R02297, EC 2.4.2.1). Catalysed by purine-nucleoside phosphorylase: deoD.
* ATP => AMP. ATP + H2O <=> AMP + Diphosphate (R00087, EC 3.6.1.9). Catalysed by nucleoside triphosphate diphosphatase: mazG.
* ATP => dATP. ATP + Formate <=> dATP + CO2 + H2O (R11634, EC 1.1.98.6). Catalysed by ribonucleoside-triphosphate reductase (formate): nrdD (ArsFIN_03300).
* GTP => GMP. GTP + H2O <=> GMP + Diphosphate (R00426, EC 3.6.1.9). Catalysed by nucleoside triphosphate diphosphatase: mazG.
* GTP => dGTP. GTP + Formate <=> dGTP + CO2 + H2O (R11633, EC 1.1.98.6). Catalysed by ribonucleoside-triphosphate reductase (formate): nrdD.
* UTP => UMP. UTP + H2O <=> UMP + Diphosphate (R00662, EC 3.6.1.9, 3.6.1.-). Catalysed by nucleoside triphosphate diphosphatase: mazG; nucleoside triphosphate pyrophosphatase: yhdE.
* UTP => dUTP. UTP + Formate <=> dUTP + CO2 + H2O (R11635, EC 1.1.98.6). Catalysed by ribonucleoside-triphosphate reductase (formate): nrdD.
* CTP => CMP. CTP + H2O <=> CMP + Diphosphate (R00515, EC 3.6.1.9, 3.6.1.-). Catalysed by nucleoside triphosphate diphosphatase: mazG; nucleoside triphosphate pyrophosphatase: yhdE.
* CTP => dCTP. CTP + Formate <=> dCTP + CO2 + H2O (R11636, EC 1.1.98.6). Catalysed by ribonucleoside-triphosphate reductase (formate): nrdD.
* Guanosine <=> GMP. ATP + Guanosine <=> ADP + GMP (R01228, EC 2.7.1.73). Catalysed by inosine kinase: gsk.
* XTP => Xanthosine 5'-phosphate. XTP + H2O <=> Xanthosine 5'-phosphate + Diphosphate (R02720, EC 3.6.1.66). Catalysed by XTP/dITP diphosphohydrolase: rdgB (ArsFIN_09400).
* dIDP <=> dITP. ATP + dIDP <=> ADP + dITP (R03530, EC 2.7.4.6). Catalysed by nucleoside-diphosphate kinase: ndk.
* dITP => 2'-Deoxyinosine 5'-phosphate. dITP + H2O <=> 2'-Deoxyinosine 5'-phosphate + Diphosphate (R03531, EC 3.6.1.66). Catalysed by XTP/dITP diphosphohydrolase: rdgB.
* 2'-Deoxyinosine 5'-phosphate => Deoxyinosine. 2'-Deoxyinosine 5'-phosphate + H2O <=> Deoxyinosine + Orthophosphate (R12958, EC 3.1.3.5, 3.1.3.89). Catalysed by 5'/3'-nucleotidase: surE; 5'-deoxynucleotidase: yfbR; 5'-nucleotidase / UDP-sugar diphosphatase: mggB.
* Deoxyinosine <=> Hypoxanthine. Deoxyinosine + Orthophosphate <=> Hypoxanthine + 2-Deoxy-D-ribose 1-phosphate (R02748, EC 2.4.2.1). Catalysed by purine-nucleoside phosphorylase: deoD.
* XTP => XDP. XTP + H2O <=> XDP + Orthophosphate (R12589, EC 3.6.1.73). Catalysed by inosine/xanthosine triphosphatase: yjjX (ArsFIN_35560).
* ITP => IDP. ITP + H2O <=> IDP + Orthophosphate (R00719, EC 3.6.1.73). Catalysed by inosine/xanthosine triphosphatase: yjjX.
* IDP <=> ITP. ATP + IDP <=> ADP + ITP (R00722, EC 2.7.4.6). Catalysed by nucleoside-diphosphate kinase: ndk.
* dAMP <=> dADP. ATP + dAMP <=> ADP + dADP (R01547, EC 2.7.4.3). Catalysed by adenylate kinase: adk.
* dAMP => Deoxyadenosine. dAMP + H2O <=> Deoxyadenosine + Orthophosphate (R02088, EC 3.1.3.5, 3.1.3.89). Catalysed by 5'/3'-nucleotidase: surE; 5'-deoxynucleotidase: yfbR; 5'-nucleotidase / UDP-sugar diphosphatase: mggB.
* Deoxyadenosine <=> Adenine. Deoxyadenosine + Orthophosphate <=> Adenine + 2-Deoxy-D-ribose 1-phosphate (R02557, EC 2.4.2.1). Catalysed by purine-nucleoside phosphorylase: deoD.

[Modules complete in this genome]
* Adenine ribonucleotide biosynthesis, IMP => ADP,ATP (M00049)
* Guanine ribonucleotide biosynthesis, IMP => GDP,GTP (M00050)
* Pyrimidine ribonucleotide biosynthesis, UMP => UDP/UTP,CDP/CTP (M00052)
* Deoxyribonucleotide biosynthesis, ADP/GDP/CDP/UDP => dATP/dGTP/dCTP/dUTP (M00053)
* Pyrimidine deoxyribonucleotide biosynthesis, UDP => dTTP (M00938)
